One subsystem of Path2Models BMID000000141413, a genome-scale metabolic model of Francisella tularensis subsp. tularensis TI0902: 1 reaction and 1 gene.
The model assigns no subsystems; reactions are grouped by the KEGG pathway of their KEGG reaction, so a group may be only a fragment of its pathway. Arrows are two-way because the pipeline did not curate directions.

1. (S)-3-Hydroxybutanoyl-CoA:NADP+ oxidoreductase, EC 1.1.1.157, 1.1.1.35
   H(+) + acetoacetyl-CoA(4-) + NADPH <=> (S)-3-hydroxybutanoyl-CoA(4-) + NADP(+)  (intracellular)
   Genes: FTV_1460

Subsystem: Benzoate degradation